Glyoxylate and dicarboxylate metabolism in Porphyromonas asaccharolytica DSM 20707
Subsystem of KBase model GCF_000212375.1, a genome-scale metabolic model of Porphyromonas asaccharolytica DSM 20707. It holds 5 reactions and 3 genes.
The model file names no subsystems; reactions are grouped by the subsystem or pathway that their identifiers have in BiGG, VMH, KEGG or MetaCyc, so a group may be only a fragment of its pathway.

- (R)-3-Hydroxybutanoyl-CoA ⇌ H2O + Crotonyl-CoA in the cytosol. (3R)-3-Hydroxybutanoyl-CoA hydro-lyase (EC 4.2.1.55), encoded by PORAS_RS02850. KEGG R03027.
- Tartrate → H2O + Oxaloacetate in the cytosol. (R,R)-tartrate hydro-lyase (oxaloacetate-forming) (EC 4.2.1.32), encoded by PORAS_RS01895 or PORAS_RS01890. KEGG R00339.
- H2O + NAD + Glycolaldehyde → NADH + 2 H+ + Glycolate in the cytosol. glycolaldehyde:NAD+ oxidoreductase (EC 1.2.1.21), no gene assigned. KEGG R01333.
- NAD + Glycolate → NADH + Glyoxalate + H+ in the cytosol. Glycolate:NAD+ oxidoreductase (EC 1.1.1.26, 1.1.1.29, 1.1.99.14), no gene assigned. KEGG R00717.
- NAD + Formate → NADH + CO2 in the cytosol. Formate:NAD+ oxidoreductase (EC 1.17.1.9, 1.2.1.2), no gene assigned. KEGG R00519.